AGORA2 Klebsiella pneumoniae NTUH K2044: Reactions with no subsystem
Organism: Klebsiella pneumoniae NTUH K2044
1 reaction.

1. bio1
   0.0030965 10-Formyltetrahydrofolate + 0.0030965 2-Demethylmenaquinone 8 + 0.0030965 5-Methyltetrahydrofolate + 0.0030965 acyl carrier protein + 0.025011 Peptidoglycan polymer (n subunits) + 0.0030965 Adenosylcobalamin + 0.42793 L-alanine + 0.0030965 S-Adenosyl-L-methionine + 0.2467 L-arginine + 0.20083 L-asparagine + 0.20083 L-aspartate + 40.1102 ATP + 0.0030965 calcium(2+) + 0.0030965 Chloride + 0.010648 cardiolipin (tetraoctadecanoyl, n-C18:0) + 0.010648 cardiolipin (14-methyl-hexadecanoyl, anteiso-C17) + 0.010648 cardiolipin (15-methyl-hexadecanoyl, iso-C17) + 0.0030965 CoA + 0.0030965 Co2+ + 0.025011 core oligosaccharide lipid A + 0.084104 CTP + 0.0030965 Cu2+ + 0.076147 L-cysteine + 0.013649 dATP + 0.01839 dCTP + 0.01839 dGTP + DNA replication + 0.02504 dTDP-L-rhamnose + 0.013649 dTTP + 0.0030965 FAD + 0.0030965 Fe2+ + 0.0030965 Fe3+ + 0.21909 L-glutamine + 0.21909 L-glutamate + 0.50987 Glycine + 0.0030965 Reduced glutathione + 0.13541 GTP + 35.5403 H2O + 0.079264 L-histidine + 0.2418 L-isoleucine + 0.0030965 potassium + 0.02504 KDO(2)-lipid IV(A) with laurate + 0.37539 L-leucine + 0.28544 L-lysine + 0.1278 L-methionine + 0.0030965 magnesium + 0.0030965 Mn2+ + 0.0030965 Menaquinone 8 + 0.0030965 NAD+ + 0.0030965 NADP+ + 0.010648 phosphatidylethanolamine (dioctadecanoyl, n-C18:0) + 0.010648 Phosphatidylethanolamine (14-methyl-hexadecanoyl, anteiso-C17) + 0.010648 Phosphatidylethanolamine (15-methyl-hexadecanoyl, iso-C17) + 0.010648 Phosphatidylglycerol (dioctadecanoyl, n-C18:0) + 0.010648 Phosphatidylglycerol (14-methyl-hexadecanoyl, anteiso-C17) + 0.010648 Phosphatidylglycerol (15-methyl-hexadecanoyl, iso-C17) + 0.15452 L-phenylalanine + 0.0030965 Protoheme + 0.18435 L-proline + Protein biosynthesis + 0.0030965 Putrescine + 0.0030965 Pyridoxal 5-phosphate + 0.0030965 Ubiquinone-8 + 0.0030965 Riboflavin + RNA transcription + 0.17946 L-serine + 0.0030965 Siroheme + 0.0030965 sulfate + 0.0030965 Spermidine + 0.0030965 5,6,7,8-Tetrahydrofolate + 0.0030965 Thiamine diphosphate + 0.21107 L-threonine + 0.047202 L-tryptophan + 0.12068 L-tyrosine + 0.025011 Undecaprenyl diphosphate + 0.090832 UTP + 0.35223 L-valine + 0.0030965 Zinc → 0.025011 Peptidoglycan polymer (n-1 subunits) + 40 ADP + 0.0030965 apoprotein + Produced biomass + 0.0030965 Cobinamide + 0.0030965 5,6-Dimethylbenzimidazole + 40 H+ + 39.9969 phosphate + 0.4846 Diphosphate  (cytoplasm)